# Biosynthesis of amino acids - Liquorilactobacillus nagelii
KEGG pathway lng01230
Organism: Liquorilactobacillus nagelii (Prokaryotes > Bacteria > Bacilli > Liquorilactobacillus)
Projected from a reference pathway through KEGG orthologs, so not all of it need apply to this organism.
Class: Pathway map

This map presents a modular architecture of the biosynthesis pathways of twenty amino acids, which may be viewed as consisting of the core part and its extensions. The core part is the KEGG module for conversion of three-carbon compounds from glyceraldehyde-3P to pyruvate, together with the pathways around serine and glycine. This KEGG module is the most conserved one in the KEGG MODULE database and is found in almost all the completely sequenced genomes. The extensions are the pathways containing the reaction modules RM001, RM033, RM032, and RM002 for biosynthesis of branched-chain amino acids (left) and basic amino acids (bottom), and the pathways for biosynthesis of histidine and aromatic amino acids (top right). It is interesting to note that the so-called essential amino acids that cannot be synthesized in human and other organisms generally appear in these extensions. Furthermore, the bottom extension of basic amino acids appears to be most divergent containing multiple pathways for lysine biosynthesis and multiple gene sets for arginine biosynthesis.

Lysine biosynthesis, acetyl-DAP pathway, aspartate => lysine (module M00525, complete in this genome)
1) L-Aspartate => 4-Phospho-L-aspartate. ATP + L-Aspartate <=> ADP + 4-Phospho-L-aspartate (R00480, EC 2.7.2.4). Catalysed by aspartate kinase: BSQ50_07140.
2) 4-Phospho-L-aspartate => L-Aspartate 4-semialdehyde. L-Aspartate 4-semialdehyde + Orthophosphate + NADP+ <=> 4-Phospho-L-aspartate + NADPH + H+ (R02291, EC 1.2.1.11). Catalysed by aspartate-semialdehyde dehydrogenase: BSQ50_03395.
3) L-Aspartate 4-semialdehyde => (2S,4S)-4-Hydroxy-2,3,4,5-tetrahydrodipicolinate. L-Aspartate 4-semialdehyde + Pyruvate <=> (2S,4S)-4-Hydroxy-2,3,4,5-tetrahydrodipicolinate + H2O (R10147, EC 4.3.3.7). Catalysed by 4-hydroxy-tetrahydrodipicolinate synthase: BSQ50_06885, BSQ50_08750.
4) (2S,4S)-4-Hydroxy-2,3,4,5-tetrahydrodipicolinate => 2,3,4,5-Tetrahydrodipicolinate. 2,3,4,5-Tetrahydrodipicolinate + NAD+ + H2O <=> (2S,4S)-4-Hydroxy-2,3,4,5-tetrahydrodipicolinate + NADH + H+ (R04198, EC 1.17.1.8). Catalysed by 4-hydroxy-tetrahydrodipicolinate reductase: BSQ50_06210. Alternatively: 2,3,4,5-Tetrahydrodipicolinate + NADP+ + H2O <=> (2S,4S)-4-Hydroxy-2,3,4,5-tetrahydrodipicolinate + NADPH + H+ (R04199, EC 1.17.1.8). Catalysed by 4-hydroxy-tetrahydrodipicolinate reductase: BSQ50_06210.
5) 2,3,4,5-Tetrahydrodipicolinate => N-Acetyl-L-2-amino-6-oxopimelate. 2,3,4,5-Tetrahydrodipicolinate + Acetyl-CoA + H2O <=> N-Acetyl-L-2-amino-6-oxopimelate + CoA (R04364, EC 2.3.1.89). Catalysed by tetrahydrodipicolinate N-acetyltransferase: BSQ50_08505.
6) N-Acetyl-L-2-amino-6-oxopimelate => N6-Acetyl-LL-2,6-diaminoheptanedioate. N6-Acetyl-LL-2,6-diaminoheptanedioate + 2-Oxoglutarate <=> N-Acetyl-L-2-amino-6-oxopimelate + L-Glutamate (R04467, EC 2.6.1.-). Catalysed by aminotransferase: BSQ50_01775, BSQ50_04435.
7) N6-Acetyl-LL-2,6-diaminoheptanedioate => LL-2,6-Diaminoheptanedioate. N6-Acetyl-LL-2,6-diaminoheptanedioate + H2O <=> Acetate + LL-2,6-Diaminoheptanedioate (R02733, EC 3.5.1.47). Catalysed by N-acetyldiaminopimelate deacetylase: BSQ50_08500.
8) LL-2,6-Diaminoheptanedioate <=> meso-2,6-Diaminoheptanedioate (R02735, EC 5.1.1.7). Catalysed by diaminopimelate epimerase: BSQ50_07045.
9) meso-2,6-Diaminoheptanedioate => L-Lysine. meso-2,6-Diaminoheptanedioate <=> L-Lysine + CO2 (R00451, EC 4.1.1.20). Catalysed by diaminopimelate decarboxylase: BSQ50_04170.

Histidine biosynthesis, PRPP => histidine (module M00026, complete in this genome)
1) 5-Phospho-alpha-D-ribose 1-diphosphate => 1-(5-Phospho-D-ribosyl)-ATP. 1-(5-Phospho-D-ribosyl)-ATP + Diphosphate <=> ATP + 5-Phospho-alpha-D-ribose 1-diphosphate (R01071, EC 2.4.2.17). Catalysed by ATP phosphoribosyltransferase: BSQ50_08560; ATP phosphoribosyltransferase regulatory subunit: BSQ50_08565.
2) 1-(5-Phospho-D-ribosyl)-ATP => Phosphoribosyl-AMP. 1-(5-Phospho-D-ribosyl)-ATP + H2O <=> Phosphoribosyl-AMP + Diphosphate (R04035, EC 3.6.1.31). Catalysed by phosphoribosyl-ATP pyrophosphohydrolase: BSQ50_08525.
3) Phosphoribosyl-AMP => 5-(5-Phospho-D-ribosylaminoformimino)-1-(5-phosphoribosyl)-imidazole-4-carboxamide. Phosphoribosyl-AMP + H2O <=> 5-(5-Phospho-D-ribosylaminoformimino)-1-(5-phosphoribosyl)-imidazole-4-carboxamide (R04037, EC 3.5.4.19). Catalysed by phosphoribosyl-AMP cyclohydrolase: BSQ50_08530.
4) 5-(5-Phospho-D-ribosylaminoformimino)-1-(5-phosphoribosyl)-imidazole-4-carboxamide <=> N-(5'-Phospho-D-1'-ribulosylformimino)-5-amino-1-(5''-phospho-D-ribosyl)-4-imidazolecarboxamide (R04640, EC 5.3.1.16). Catalysed by phosphoribosylformimino-5-aminoimidazole carboxamide ribotide isomerase: BSQ50_08540.
5) N-(5'-Phospho-D-1'-ribulosylformimino)-5-amino-1-(5''-phospho-D-ribosyl)-4-imidazolecarboxamide => D-erythro-1-(Imidazol-4-yl)glycerol 3-phosphate. N-(5'-Phospho-D-1'-ribulosylformimino)-5-amino-1-(5''-phospho-D-ribosyl)-4-imidazolecarboxamide + L-Glutamine <=> D-erythro-1-(Imidazol-4-yl)glycerol 3-phosphate + 1-(5'-Phosphoribosyl)-5-amino-4-imidazolecarboxamide + L-Glutamate (R04558, EC 4.3.2.10). Catalysed by imidazole glycerol-phosphate synthase subunit HisF: BSQ50_08535; imidazole glycerol-phosphate synthase subunit HisH: BSQ50_08545.
6) D-erythro-1-(Imidazol-4-yl)glycerol 3-phosphate => 3-(Imidazol-4-yl)-2-oxopropyl phosphate. D-erythro-1-(Imidazol-4-yl)glycerol 3-phosphate <=> 3-(Imidazol-4-yl)-2-oxopropyl phosphate + H2O (R03457, EC 4.2.1.19). Catalysed by imidazoleglycerol-phosphate dehydratase: hisB (BSQ50_08550).
7) 3-(Imidazol-4-yl)-2-oxopropyl phosphate => L-Histidinol phosphate. L-Histidinol phosphate + 2-Oxoglutarate <=> 3-(Imidazol-4-yl)-2-oxopropyl phosphate + L-Glutamate (R03243, EC 2.6.1.9). Catalysed by histidinol-phosphate aminotransferase: BSQ50_08520, BSQ50_10925.
8) L-Histidinol phosphate => L-Histidinol. L-Histidinol phosphate + H2O <=> L-Histidinol + Orthophosphate (R03013, EC 3.1.3.15). Catalysed by histidinol-phosphatase (PHP family): BSQ50_05115, BSQ50_08570.
9) L-Histidinol => L-Histidinal. L-Histidinol + NAD+ <=> L-Histidinal + NADH + H+ (R03012, EC 1.1.1.23). Catalysed by histidinol dehydrogenase: BSQ50_08555.
10) L-Histidinal => L-Histidine. L-Histidinal + H2O + NAD+ <=> L-Histidine + NADH + H+ (R01163, EC 1.1.1.23). Catalysed by histidinol dehydrogenase: BSQ50_08555.

Glycolysis, core module involving three-carbon compounds (module M00002, complete in this genome)
1) Glycerone phosphate <=> D-Glyceraldehyde 3-phosphate. D-Glyceraldehyde 3-phosphate <=> Glycerone phosphate (R01015, EC 5.3.1.1). Catalysed by triosephosphate isomerase (TIM): BSQ50_02645.
2) D-Glyceraldehyde 3-phosphate <=> 3-Phospho-D-glyceroyl phosphate. D-Glyceraldehyde 3-phosphate + Orthophosphate + NAD+ <=> 3-Phospho-D-glyceroyl phosphate + NADH + H+ (R01061, EC 1.2.1.12). Catalysed by glyceraldehyde 3-phosphate dehydrogenase (phosphorylating): BSQ50_02635.
3) 3-Phospho-D-glyceroyl phosphate <=> 3-Phospho-D-glycerate. ATP + 3-Phospho-D-glycerate <=> ADP + 3-Phospho-D-glyceroyl phosphate (R01512, EC 2.7.2.3). Catalysed by phosphoglycerate kinase: BSQ50_02640.
4) 3-Phospho-D-glycerate <=> 2-Phospho-D-glycerate. 2-Phospho-D-glycerate <=> 3-Phospho-D-glycerate (R01518, EC 5.4.2.11). Catalysed by 2,3-bisphosphoglycerate-dependent phosphoglycerate mutase: BSQ50_02110, gpmA (BSQ50_09155).
5) 2-Phospho-D-glycerate <=> Phosphoenolpyruvate. 2-Phospho-D-glycerate <=> Phosphoenolpyruvate + H2O (R00658, EC 4.2.1.11). Catalysed by enolase 1/2/3: BSQ50_02650, BSQ50_05885.
6) Phosphoenolpyruvate => Pyruvate. ATP + Pyruvate <=> ADP + Phosphoenolpyruvate (R00200, EC 2.7.1.40). Catalysed by pyruvate kinase: BSQ50_06325.

Threonine biosynthesis, aspartate => homoserine => threonine (module M00018, complete in this genome)
1) L-Aspartate => 4-Phospho-L-aspartate. Reaction R00480 (BSQ50_07140), as in step 1 of module M00525.
2) 4-Phospho-L-aspartate => L-Aspartate 4-semialdehyde. Reaction R02291 (BSQ50_03395), as in step 2 of module M00525.
3) L-Aspartate 4-semialdehyde => L-Homoserine. L-Homoserine + NAD+ <=> L-Aspartate 4-semialdehyde + NADH + H+ (R01773, EC 1.1.1.3). Catalysed by homoserine dehydrogenase: BSQ50_00325. Alternatively: L-Homoserine + NADP+ <=> L-Aspartate 4-semialdehyde + NADPH + H+ (R01775, EC 1.1.1.3). Catalysed by homoserine dehydrogenase: BSQ50_00325.
4) L-Homoserine => O-Phospho-L-homoserine. ATP + L-Homoserine <=> ADP + O-Phospho-L-homoserine (R01771, EC 2.7.1.39). Catalysed by homoserine kinase: BSQ50_00330.
5) O-Phospho-L-homoserine => L-Threonine. O-Phospho-L-homoserine + H2O <=> L-Threonine + Orthophosphate (R01466, EC 4.2.3.1). Catalysed by threonine synthase: BSQ50_00320.

Ornithine biosynthesis, glutamate => ornithine (module M00028, complete in this genome)
1) L-Glutamate => N-Acetyl-L-glutamate. Acetyl-CoA + L-Glutamate <=> CoA + N-Acetyl-L-glutamate (R00259, EC 2.3.1.1). Catalysed by glutamate N-acetyltransferase / amino-acid N-acetyltransferase: BSQ50_10625.
2) N-Acetyl-L-glutamate => N-Acetyl-L-glutamate 5-phosphate. ATP + N-Acetyl-L-glutamate <=> ADP + N-Acetyl-L-glutamate 5-phosphate (R02649, EC 2.7.2.8). Catalysed by acetylglutamate kinase: BSQ50_10630.
3) N-Acetyl-L-glutamate 5-phosphate => N-Acetyl-L-glutamate 5-semialdehyde. N-Acetyl-L-glutamate 5-semialdehyde + Orthophosphate + NADP+ <=> N-Acetyl-L-glutamate 5-phosphate + NADPH + H+ (R03443, EC 1.2.1.38). Catalysed by N-acetyl-gamma-glutamyl-phosphate reductase: BSQ50_10620.
4) N-Acetyl-L-glutamate 5-semialdehyde => N-Acetylornithine. N-Acetylornithine + 2-Oxoglutarate <=> N-Acetyl-L-glutamate 5-semialdehyde + L-Glutamate (R02283, EC 2.6.1.11). Catalysed by acetylornithine/N-succinyldiaminopimelate aminotransferase: argD (BSQ50_10635).
5) N-Acetylornithine => L-Ornithine. N-Acetylornithine + L-Glutamate <=> L-Ornithine + N-Acetyl-L-glutamate (R02282, EC 2.3.1.35). Catalysed by glutamate N-acetyltransferase / amino-acid N-acetyltransferase: BSQ50_10625.

Citrate cycle, first carbon oxidation, oxaloacetate => 2-oxoglutarate (module M00010, complete in this genome)
1) Oxaloacetate + Acetyl-CoA => Citrate. Citrate + CoA <=> Acetyl-CoA + H2O + Oxaloacetate (R00351, EC 2.3.3.1, 2.3.3.5). Catalysed by citrate synthase: BSQ50_08110.
2) Citrate => Isocitrate. Citrate <=> cis-Aconitate + H2O (R01325, EC 4.2.1.3). Catalysed by aconitate hydratase: BSQ50_08115. Then: Isocitrate <=> cis-Aconitate + H2O (R01900, EC 4.2.1.3). Catalysed by aconitate hydratase: BSQ50_08115. Alternatively: Citrate <=> Isocitrate (R01324, EC 4.2.1.3). Catalysed by aconitate hydratase: BSQ50_08115.
3) Isocitrate => 2-Oxoglutarate. Isocitrate + NADP+ <=> Oxalosuccinate + NADPH + H+ (R01899, EC 1.1.1.42). Catalysed by isocitrate dehydrogenase: BSQ50_08105. Then: Oxalosuccinate <=> 2-Oxoglutarate + CO2 (R00268, EC 1.1.1.42). Catalysed by isocitrate dehydrogenase: BSQ50_08105. Alternatively: Isocitrate + NADP+ <=> 2-Oxoglutarate + CO2 + NADPH + H+ (R00267, EC 1.1.1.42). Catalysed by isocitrate dehydrogenase: BSQ50_08105.

Proline biosynthesis, glutamate => proline (module M00015, complete in this genome)
1) L-Glutamate => L-Glutamyl 5-phosphate. ATP + L-Glutamate <=> ADP + L-Glutamyl 5-phosphate (R00239, EC 2.7.2.11). Catalysed by glutamate 5-kinase: BSQ50_00715.
2) L-Glutamyl 5-phosphate => L-Glutamate 5-semialdehyde. L-Glutamate 5-semialdehyde + Orthophosphate + NADP+ <=> L-Glutamyl 5-phosphate + NADPH + H+ (R03313, EC 1.2.1.41). Catalysed by glutamate-5-semialdehyde dehydrogenase: BSQ50_00720.
3) L-Glutamate 5-semialdehyde => (S)-1-Pyrroline-5-carboxylate. L-Glutamate 5-semialdehyde <=> (S)-1-Pyrroline-5-carboxylate + H2O (R03314). Non-enzymatic.
4) (S)-1-Pyrroline-5-carboxylate => L-Proline. L-Proline + NADP+ <=> (S)-1-Pyrroline-5-carboxylate + NADPH + H+ (R01251, EC 1.5.1.2). Catalysed by pyrroline-5-carboxylate reductase: BSQ50_02055.

Arginine biosynthesis, ornithine => arginine (module M00844, complete in this genome)
1) Carbamoyl phosphate + L-Ornithine => L-Citrulline. Carbamoyl phosphate + L-Ornithine <=> Orthophosphate + L-Citrulline (R01398, EC 2.1.3.3). Catalysed by ornithine carbamoyltransferase: BSQ50_08695, BSQ50_10260, BSQ50_10640.
2) L-Citrulline + L-Aspartate => N-(L-Arginino)succinate. ATP + L-Citrulline + L-Aspartate <=> AMP + Diphosphate + N-(L-Arginino)succinate (R01954, EC 6.3.4.5). Catalysed by argininosuccinate synthase: BSQ50_01770.
3) N-(L-Arginino)succinate => L-Arginine + Fumarate. N-(L-Arginino)succinate <=> Fumarate + L-Arginine (R01086, EC 4.3.2.1). Catalysed by argininosuccinate lyase: BSQ50_01765.

Cysteine biosynthesis, serine => cysteine (module M00021, complete in this genome)
1) L-Serine => O-Acetyl-L-serine. L-Serine + Acetyl-CoA <=> O-Acetyl-L-serine + CoA (R00586, EC 2.3.1.30). Catalysed by serine O-acetyltransferase: BSQ50_10550.
2) O-Acetyl-L-serine + Hydrogen sulfide => L-Cysteine. O-Acetyl-L-serine + Hydrogen sulfide <=> L-Cysteine + Acetate (R00897, EC 2.5.1.47). Catalysed by cysteine synthase: BSQ50_06370, BSQ50_10555.

Lysine biosynthesis, succinyl-DAP pathway, aspartate => lysine (module M00016, partly present)
1) L-Aspartate => 4-Phospho-L-aspartate. Reaction R00480 (BSQ50_07140), as in step 1 of module M00525.
2) 4-Phospho-L-aspartate => L-Aspartate 4-semialdehyde. Reaction R02291 (BSQ50_03395), as in step 2 of module M00525.
3) L-Aspartate 4-semialdehyde => (2S,4S)-4-Hydroxy-2,3,4,5-tetrahydrodipicolinate. Reaction R10147 (BSQ50_06885, BSQ50_08750), as in step 3 of module M00525.
4) (2S,4S)-4-Hydroxy-2,3,4,5-tetrahydrodipicolinate => 2,3,4,5-Tetrahydrodipicolinate. Reaction R04198 (BSQ50_06210), as in step 4 of module M00525. Alternatively: Reaction R04199 (BSQ50_06210), as in step 4 of module M00525.
5) 2,3,4,5-Tetrahydrodipicolinate => N-Succinyl-2-L-amino-6-oxoheptanedioate. Reaction R04365. No gene is listed for this step.
6) N-Succinyl-2-L-amino-6-oxoheptanedioate => N-Succinyl-LL-2,6-diaminoheptanedioate. N-Succinyl-LL-2,6-diaminoheptanedioate + 2-Oxoglutarate <=> N-Succinyl-2-L-amino-6-oxoheptanedioate + L-Glutamate (R04475, EC 2.6.1.17). Catalysed by acetylornithine/N-succinyldiaminopimelate aminotransferase: argD.
7) N-Succinyl-LL-2,6-diaminoheptanedioate => LL-2,6-Diaminoheptanedioate. N-Succinyl-LL-2,6-diaminoheptanedioate + H2O <=> Succinate + LL-2,6-Diaminoheptanedioate (R02734, EC 3.5.1.18). Catalysed by succinyl-diaminopimelate desuccinylase: BSQ50_03700, BSQ50_05160, BSQ50_05165, BSQ50_10795.
8) LL-2,6-Diaminoheptanedioate => meso-2,6-Diaminoheptanedioate. Reaction R02735 (BSQ50_07045), as in step 8 of module M00525.
9) meso-2,6-Diaminoheptanedioate => L-Lysine. Reaction R00451 (BSQ50_04170), as in step 9 of module M00525.

Methionine biosynthesis, aspartate => homoserine => methionine (module M00017, partly present)
1) L-Aspartate => 4-Phospho-L-aspartate. Reaction R00480 (BSQ50_07140), as in step 1 of module M00525.
2) 4-Phospho-L-aspartate => L-Aspartate 4-semialdehyde. Reaction R02291 (BSQ50_03395), as in step 2 of module M00525.
3) L-Aspartate 4-semialdehyde => L-Homoserine. Reaction R01773 (BSQ50_00325), as in step 3 of module M00018. Alternatively: Reaction R01775 (BSQ50_00325), as in step 3 of module M00018.
4) L-Homoserine => O-Succinyl-L-homoserine. Succinyl-CoA + L-Homoserine <=> CoA + O-Succinyl-L-homoserine (R01777, EC 2.3.1.46). Catalysed by homoserine O-succinyltransferase/O-acetyltransferase: BSQ50_08585.
5) O-Succinyl-L-homoserine => L-Cystathionine. Reaction R03260. No gene is listed for this step.
6) From the product of step 3: L-Homoserine => O-Phospho-L-homoserine. Reaction R01771 (BSQ50_00330), as in step 4 of module M00018.
7) O-Phospho-L-homoserine => L-Cystathionine. Reaction R13363. No gene is listed for this step.
8) L-Cystathionine => L-Homocysteine. L-Cystathionine + H2O <=> L-Homocysteine + Ammonia + Pyruvate (R01286, EC 4.4.1.13). Catalysed by cysteine-S-conjugate beta-lyase: BSQ50_03715, BSQ50_06365; cysteine-S-conjugate beta-lyase: BSQ50_09160.
9) L-Homocysteine => L-Methionine. 5-Methyltetrahydropteroyltri-L-glutamate + L-Homocysteine <=> Tetrahydropteroyltri-L-glutamate + L-Methionine (R04405, EC 2.1.1.14). Catalysed by 5-methyltetrahydropteroyltriglutamate--homocysteine methyltransferase: BSQ50_04045.

Shikimate pathway, phosphoenolpyruvate + erythrose-4P => chorismate (module M00022, partly present)
1) Phosphoenolpyruvate + D-Erythrose 4-phosphate => 2-Dehydro-3-deoxy-D-arabino-heptonate 7-phosphate. Phosphoenolpyruvate + D-Erythrose 4-phosphate + H2O <=> 2-Dehydro-3-deoxy-D-arabino-heptonate 7-phosphate + Orthophosphate (R01826, EC 2.5.1.54). Catalysed by 3-deoxy-7-phosphoheptulonate synthase: BSQ50_03555.
2) 2-Dehydro-3-deoxy-D-arabino-heptonate 7-phosphate => 3-Dehydroquinate. 2-Dehydro-3-deoxy-D-arabino-heptonate 7-phosphate <=> 3-Dehydroquinate + Orthophosphate (R03083, EC 4.2.3.4). Catalysed by 3-dehydroquinate synthase: BSQ50_03560.
3) 3-Dehydroquinate => 3-Dehydroshikimate. 3-Dehydroquinate <=> 3-Dehydroshikimate + H2O (R03084, EC 4.2.1.10). Catalysed by 3-dehydroquinate dehydratase I: BSQ50_03540, BSQ50_05285.
4) 3-Dehydroshikimate => Shikimate. Reaction R02413. No gene is listed for this step.
5) Shikimate => Shikimate 3-phosphate. ATP + Shikimate <=> ADP + Shikimate 3-phosphate (R02412, EC 2.7.1.71). Catalysed by shikimate kinase: BSQ50_02800.
6) Shikimate 3-phosphate => 5-O-(1-Carboxyvinyl)-3-phosphoshikimate. Phosphoenolpyruvate + Shikimate 3-phosphate <=> Orthophosphate + 5-O-(1-Carboxyvinyl)-3-phosphoshikimate (R03460, EC 2.5.1.19). Catalysed by 3-phosphoshikimate 1-carboxyvinyltransferase: BSQ50_02790.
7) 5-O-(1-Carboxyvinyl)-3-phosphoshikimate => Chorismate. 5-O-(1-Carboxyvinyl)-3-phosphoshikimate <=> Chorismate + Orthophosphate (R01714, EC 4.2.3.5). Catalysed by chorismate synthase: BSQ50_02780.

Pentose phosphate pathway, non-oxidative phase, fructose-6P => ribose-5P (module M00007, partly present)
1) D-Fructose 6-phosphate + D-Glyceraldehyde 3-phosphate <=> D-Erythrose 4-phosphate + D-Xylulose 5-phosphate (R01067, EC 2.2.1.1). Catalysed by transketolase: BSQ50_03545.
2) D-Erythrose 4-phosphate + D-Fructose 6-phosphate <=> Sedoheptulose 7-phosphate + D-Glyceraldehyde 3-phosphate. Reaction R08575. No gene is listed for this step.
3) Sedoheptulose 7-phosphate + D-Glyceraldehyde 3-phosphate <=> D-Ribose 5-phosphate + D-Xylulose 5-phosphate (R01641, EC 2.2.1.1). Catalysed by transketolase: BSQ50_03545.
4) D-Xylulose 5-phosphate <=> D-Ribulose 5-phosphate. D-Ribulose 5-phosphate <=> D-Xylulose 5-phosphate (R01529, EC 5.1.3.1). Catalysed by ribulose-phosphate 3-epimerase: BSQ50_07245.
5) D-Ribulose 5-phosphate <=> D-Ribose 5-phosphate. D-Ribose 5-phosphate <=> D-Ribulose 5-phosphate (R01056, EC 5.3.1.6). Catalysed by ribose 5-phosphate isomerase A: BSQ50_02120, BSQ50_09890; ribose 5-phosphate isomerase B: BSQ50_04870, BSQ50_08850.

Isoleucine biosynthesis, pyruvate => 2-oxobutanoate (module M00535, partly present)
1) Pyruvate => (R)-2-Methylmalate. Reaction R07399. No gene is listed for this step.
2) (R)-2-Methylmalate => 2-Methylmaleate. (R)-2-Methylmalate <=> 2-Methylmaleate + H2O (R03896, EC 4.2.1.35). Catalysed by 3-isopropylmalate/(R)-2-methylmalate dehydratase large subunit: BSQ50_00185; 3-isopropylmalate/(R)-2-methylmalate dehydratase small subunit: BSQ50_00180.
3) 2-Methylmaleate => D-erythro-3-Methylmalate. 2-Methylmaleate + H2O <=> D-erythro-3-Methylmalate (R03898, EC 4.2.1.35). Catalysed by 3-isopropylmalate/(R)-2-methylmalate dehydratase large subunit: BSQ50_00185; 3-isopropylmalate/(R)-2-methylmalate dehydratase small subunit: BSQ50_00180.
4) D-erythro-3-Methylmalate => 2-Oxobutanoate. 2-Oxobutanoate + CO2 + NADH + H+ <=> D-erythro-3-Methylmalate + NAD+ (R00994, EC 1.1.1.85). Catalysed by 3-isopropylmalate dehydrogenase: BSQ50_00190.

Cysteine biosynthesis, methionine => cysteine (module M00609, partly present)
1) L-Methionine => S-Adenosyl-L-methionine. Orthophosphate + Diphosphate + S-Adenosyl-L-methionine <=> ATP + L-Methionine + H2O (R00177, EC 2.5.1.6). Catalysed by S-adenosylmethionine synthetase: BSQ50_07780, BSQ50_09340.
2) S-Adenosyl-L-methionine => S-Adenosyl-L-homocysteine. Reaction R10404. No gene is listed for this step.
3) S-Adenosyl-L-homocysteine => S-Ribosyl-L-homocysteine. S-Adenosyl-L-homocysteine + H2O <=> S-Ribosyl-L-homocysteine + Adenine (R00194, EC 3.2.2.9). Catalysed by adenosylhomocysteine nucleosidase: BSQ50_07030.
4) S-Ribosyl-L-homocysteine => L-Homocysteine. S-Ribosyl-L-homocysteine <=> (S)-4,5-Dihydroxypentane-2,3-dione + L-Homocysteine (R01291, EC 4.4.1.21). Catalysed by S-ribosylhomocysteine lyase: BSQ50_02580.
5) L-Homocysteine => L-Cystathionine. Reaction R10305. No gene is listed for this step.
6) L-Cystathionine => L-Cysteine. Reaction R01001. No gene is listed for this step.

Serine biosynthesis, glycerate-3P => serine (module M00020, partly present)
1) 3-Phospho-D-glycerate <=> 3-Phosphonooxypyruvate. 3-Phospho-D-glycerate + NAD+ <=> 3-Phosphonooxypyruvate + NADH + H+ (R01513, EC 1.1.1.95). Catalysed by D-3-phosphoglycerate dehydrogenase / 2-oxoglutarate reductase: BSQ50_10655, BSQ50_11225.
2) 3-Phosphonooxypyruvate <=> O-Phospho-L-serine. O-Phospho-L-serine + 2-Oxoglutarate <=> 3-Phosphonooxypyruvate + L-Glutamate (R04173, EC 2.6.1.52). Catalysed by phosphoserine aminotransferase: BSQ50_11230.
3) O-Phospho-L-serine => L-Serine. Reaction R00582. No gene is listed for this step.

Formaldehyde assimilation, ribulose monophosphate pathway (module M00345, partly present)
1) D-Ribulose 5-phosphate + Formaldehyde <=> D-arabino-Hex-3-ulose 6-phosphate. Reaction R05338. No gene is listed for this step.
2) D-arabino-Hex-3-ulose 6-phosphate <=> D-Fructose 6-phosphate. Reaction R05339. No gene is listed for this step.
3) D-Fructose 6-phosphate <=> D-Fructose 1,6-bisphosphate. ATP + D-Fructose 6-phosphate <=> ADP + D-Fructose 1,6-bisphosphate (R00756, EC 2.7.1.11). Catalysed by 6-phosphofructokinase 1: BSQ50_06330.
4) D-Fructose 1,6-bisphosphate <=> D-Glyceraldehyde 3-phosphate. D-Fructose 1,6-bisphosphate <=> Glycerone phosphate + D-Glyceraldehyde 3-phosphate (R01068, EC 4.1.2.13). Catalysed by fructose-bisphosphate aldolase, class II: BSQ50_04840, BSQ50_07790.

Further reactions
- Pyruvate => (S)-2-Acetolactate. (S)-2-Acetolactate + CO2 <=> 2 Pyruvate (R00226, EC 2.2.1.6). Catalysed by acetolactate synthase I/II/III large subunit: BSQ50_00550, BSQ50_01140.
- 3-Methyl-2-oxobutanoic acid <=> L-Valine. L-Valine + 2-Oxoglutarate <=> 3-Methyl-2-oxobutanoic acid + L-Glutamate (R01214, EC 2.6.1.42). Catalysed by branched-chain amino acid aminotransferase: BSQ50_08635.
- 2-Oxobutanoate => (S)-2-Aceto-2-hydroxybutanoate. Pyruvate + 2-Oxobutanoate <=> (S)-2-Aceto-2-hydroxybutanoate + CO2 (R08648, EC 2.2.1.6). Catalysed by acetolactate synthase I/II/III large subunit: BSQ50_00550, BSQ50_01140.
- (S)-3-Methyl-2-oxopentanoic acid <=> L-Isoleucine. L-Isoleucine + 2-Oxoglutarate <=> (S)-3-Methyl-2-oxopentanoic acid + L-Glutamate (R02199, EC 2.6.1.42). Catalysed by branched-chain amino acid aminotransferase: BSQ50_08635.
- Indoleglycerol phosphate => L-Tryptophan. L-Serine + Indoleglycerol phosphate <=> L-Tryptophan + D-Glyceraldehyde 3-phosphate + H2O (R02722, EC 4.2.1.20). Catalysed by tryptophan synthase beta chain: BSQ50_03725.
- Phenylpyruvate => L-Phenylalanine. L-Phenylalanine + 2-Oxoglutarate <=> Phenylpyruvate + L-Glutamate (R00694, EC 2.6.1.9). Catalysed by histidinol-phosphate aminotransferase: BSQ50_08520, BSQ50_10925.
- Prephenate => 3-(4-Hydroxyphenyl)pyruvate. Prephenate + NAD+ <=> 3-(4-Hydroxyphenyl)pyruvate + CO2 + NADH + H+ (R01728, EC 1.3.1.12). Catalysed by prephenate dehydrogenase: BSQ50_02795.
- 3-(4-Hydroxyphenyl)pyruvate => L-Tyrosine. L-Tyrosine + 2-Oxoglutarate <=> 3-(4-Hydroxyphenyl)pyruvate + L-Glutamate (R00734, EC 2.6.1.9). Catalysed by histidinol-phosphate aminotransferase: BSQ50_08520, BSQ50_10925.
- D-Ribose 5-phosphate => 5-Phospho-alpha-D-ribose 1-diphosphate. ATP + D-Ribose 5-phosphate <=> AMP + 5-Phospho-alpha-D-ribose 1-diphosphate (R01049, EC 2.7.6.1). Catalysed by ribose-phosphate pyrophosphokinase: BSQ50_00725, BSQ50_01800.
- Pyruvate => Oxaloacetate. ATP + Pyruvate + HCO3- <=> ADP + Orthophosphate + Oxaloacetate (R00344, EC 6.4.1.1). Catalysed by pyruvate carboxylase: BSQ50_06945.
- 3-Methyl-2-oxobutanoic acid => alpha-Isopropylmalate. alpha-Isopropylmalate + CoA <=> Acetyl-CoA + 3-Methyl-2-oxobutanoic acid + H2O (R01213, EC 2.3.3.13). Catalysed by 2-isopropylmalate synthase: BSQ50_05865.
- alpha-Isopropylmalate => (2R,3S)-3-Isopropylmalate. (2R,3S)-3-Isopropylmalate <=> alpha-Isopropylmalate (R10170, EC 4.2.1.33). Catalysed by 3-isopropylmalate/(R)-2-methylmalate dehydratase large subunit: BSQ50_00185; 3-isopropylmalate/(R)-2-methylmalate dehydratase small subunit: BSQ50_00180.
- (2R,3S)-3-Isopropylmalate => 4-Methyl-2-oxopentanoate. (2R,3S)-3-Isopropylmalate + NAD+ <=> 4-Methyl-2-oxopentanoate + CO2 + NADH + H+ (R10052, EC 1.1.1.85). Catalysed by 3-isopropylmalate dehydrogenase: BSQ50_00190.
- L-Aspartate => L-Asparagine. ATP + L-Aspartate + L-Glutamine + H2O <=> AMP + Diphosphate + L-Asparagine + L-Glutamate (R00578, EC 6.3.5.4). Catalysed by asparagine synthase (glutamine-hydrolysing): BSQ50_03675.
- L-Glutamate => L-Glutamine. ATP + L-Glutamate + Ammonia <=> ADP + Orthophosphate + L-Glutamine (R00253, EC 6.3.1.2). Catalysed by glutamine synthetase: BSQ50_07300.
- L-Glutamine => L-Glutamate. 2 L-Glutamate + NADP+ <=> L-Glutamine + 2-Oxoglutarate + NADPH + H+ (R00114, EC 1.4.1.13). Catalysed by glutamate synthase (NADPH) large chain: BSQ50_11510; glutamate synthase (NADPH) small chain: BSQ50_11505.
- Glycine <=> L-Serine. 5,10-Methylenetetrahydrofolate + Glycine + H2O <=> Tetrahydrofolate + L-Serine (R00945, EC 2.1.2.1). Catalysed by glycine hydroxymethyltransferase: glyA (BSQ50_03465).
- L-Serine => Pyruvate. L-Serine <=> Pyruvate + Ammonia (R00220, EC 4.3.1.17). Catalysed by L-serine dehydratase: BSQ50_04000, BSQ50_04005, BSQ50_05470, BSQ50_05475.
- (S)-1-Pyrroline-5-carboxylate => L-Proline. L-Proline + NAD+ <=> (S)-1-Pyrroline-5-carboxylate + NADH + H+ (R01248, EC 1.5.1.2). Catalysed by pyrroline-5-carboxylate reductase: BSQ50_02055.
- O-Phospho-L-serine => L-Cysteine. O-Phospho-L-serine + Hydrogen sulfide <=> L-Cysteine + Orthophosphate (R07274, EC 2.5.1.47). Catalysed by cysteine synthase: BSQ50_06370, BSQ50_10555.
- L-Histidinol => L-Histidine. L-Histidinol + 2 NAD+ + H2O <=> L-Histidine + 2 NADH + 2 H+ (R01158, EC 1.1.1.23). Catalysed by histidinol dehydrogenase: BSQ50_08555.
- L-Leucine <=> 4-Methyl-2-oxopentanoate. L-Leucine + 2-Oxoglutarate <=> 4-Methyl-2-oxopentanoate + L-Glutamate (R01090, EC 2.6.1.42). Catalysed by branched-chain amino acid aminotransferase: BSQ50_08635.

Modules complete in this genome
- Cysteine biosynthesis, serine => cysteine (M00021)
- Histidine biosynthesis, PRPP => histidine (M00026)
- Ornithine biosynthesis, glutamate => ornithine (M00028)
- Citrate cycle, first carbon oxidation, oxaloacetate => 2-oxoglutarate (M00010)
- Glycolysis, core module involving three-carbon compounds (M00002)
- PRPP biosynthesis, ribose-5P => PRPP (M00005)
- Lysine biosynthesis, acetyl-DAP pathway, aspartate => lysine (M00525)
- Proline biosynthesis, glutamate => proline (M00015)
- Threonine biosynthesis, aspartate => homoserine => threonine (M00018)
- Leucine biosynthesis, 2-oxoisovalerate => 2-oxoisocaproate (M00432)
- Arginine biosynthesis, ornithine => arginine (M00844)
